# Cardiolipin Biosynthesis CL(i-15:0/18:0/24:0/i-24:0) (SMP0698607)

Organism: Rattus norvegicus
Category: Metabolite Pathway / Metabolic
Propagated by homology from SMP0240422

## Summary
Cardiolipin (CL) is an important component of the inner mitochondrial membrane where it constitutes about 20% of the total lipid composition. It is essential for the optimal function of numerous enzymes that are involved in mitochondrial energy metabolism (Wikipedia). Cardiolipin biosynthesis occurs mainly in the mitochondria, but there also exists an alternative synthesis route for CDP-diacylglycerol that takes place in the endoplasmic reticulum. This second route may supplement this pathway. All membrane-localized enzymes are coloured dark green in the image. First, dihydroxyacetone phosphate (or glycerone phosphate) from glycolysis is used by the cytosolic enzyme glycerol-3-phosphate dehydrogenase [NAD(+)] to synthesize sn-glycerol 3-phosphate. Second, the mitochondrial outer membrane enzyme glycerol-3-phosphate acyltransferase esterifies an acyl-group to the sn-1 position of sn-glycerol 3-phosphate to form 1-acyl-sn-glycerol 3-phosphate (lysophosphatidic acid or LPA). Third, the enzyme 1-acyl-sn-glycerol-3-phosphate acyltransferase converts LPA into phosphatidic acid (PA or 1,2-diacyl-sn-glycerol 3-phosphate) by esterifying an acyl-group to the sn-2 position of the glycerol backbone. PA is then transferred to the inner mitochondrial membrane to continue cardiolipin synthesis. Fourth, magnesium-dependent phosphatidate cytidylyltransferase catalyzes the conversion of PA into CDP-diacylglycerol. Fifth, CDP-diacylglycerol--glycerol-3-phosphate 3-phosphatidyltransferase synthesizes phosphatidylglycerophosphate (PGP). Sixth, phosphatidylglycerophosphatase and protein-tyrosine phosphatase dephosphorylates PGP to form phosphatidylglycerol (PG). Last, cardiolipin synthase catalyzes the synthesis of cardiolipin by transferring a phosphatidyl group from a second CDP-diacylglycerol to PG. It requires a divalent metal cation cofactor.

## References
PMID 15057822, PMID 22673903, PMID 15489334, PMID 15632090